Starch and sucrose metabolism in Streptococcus pneumoniae SV36
Subsystem of AGORA2 Streptococcus pneumoniae SV36, a genome-scale metabolic model of Streptococcus pneumoniae SV36, version 2.01. It holds 20 reactions and 8 genes.

- Maltose + maltotriose -> D-glucose + Maltotetraose in the cytosol. Amylomaltase (maltotriose) (EC 2.4.1.25), encoded by CGSSPSV36_RS12985.
- Water + alpha-Methyl-D-glucoside <-> D-glucose + methanol in the cytosol. beta-glucosidase (methyl-alpha-D-glucoside) (EC 3.2.1.21), encoded by CGSSPSV36_RS12565 or CGSSPSV36_RS04955.
- Water + beta-Methylglucoside <-> D-glucose + methanol in the cytosol. beta-glucosidase (EC 3.2.1.21), encoded by CGSSPSV36_RS12565 or CGSSPSV36_RS04955.
- Maltose + Maltotetraose -> D-glucose + maltopentaose in the cytosol. Amylomaltase (maltotetraose) (EC 2.4.1.25), encoded by CGSSPSV36_RS12985.
- Maltose + maltopentaose -> D-glucose + Maltohexaose in the cytosol. Amylomaltase (maltopentaose) (EC 2.4.1.25), encoded by CGSSPSV36_RS12985.
- Maltose + Maltohexaose -> D-glucose + maltoheptaose in the cytosol. Amylomaltase (maltohexaose) (EC 2.4.1.25), encoded by CGSSPSV36_RS12985.
- maltoheptaose + hydrogenphosphate <-> D-Glucose 1-phosphate + Maltohexaose in the cytosol. Maltodextrin phosphorylase (maltoheptaose) (EC 2.4.1.1), encoded by CGSSPSV36_RS12980.
- maltopentaose + hydrogenphosphate <-> D-Glucose 1-phosphate + Maltotetraose in the cytosol. Maltodextrin phosphorylase (maltopentaose) (EC 2.4.1.1), encoded by CGSSPSV36_RS12980.
- Maltohexaose + hydrogenphosphate <-> D-Glucose 1-phosphate + maltopentaose in the cytosol. Maltodextrin phosphorylase (maltohexaose) (EC 2.4.1.1), encoded by CGSSPSV36_RS12980.
- glycogen, structure 2 (glycogenin-1,6-{7[1,4-Glc], 4[1,4-Glc]}) + 8 Water -> 8 D-glucose + glycogen, structure 4 (glycogenin-1,6-{2[1,4-Glc], [1,4-Glc]}) in the extracellular space. Alpha-Amylase, Extracellular (Glygn2 -> Glygn4), no gene assigned.
- glycogen, structure 4 (glycogenin-1,6-{2[1,4-Glc], [1,4-Glc]}) + Water -> D-glucose + glycogen, structure 5 (glycogenin-2[1,4-Glc]) in the extracellular space. Oligo-1, 6-Glucosidase (Glygn4 -> Glygn5), Extracellular, no gene assigned.
- glycogen, structure 5 (glycogenin-2[1,4-Glc]) + Water -> Tyr-194 of apo-glycogenin protein (primer for glycogen synthesis) + Maltose in the extracellular space. Glucoamylase, Extracellular (Glygn5 -> Malt), no gene assigned.
- cellobiose + Water -> 2 D-glucose in the cytosol. 1,4-beta-D-Glucan glucohydrolase (EC 3.2.1.21), encoded by CGSSPSV36_RS12565 or CGSSPSV36_RS04955.
- Water + Sucrose 6-phosphate -> D-Fructose + D-Glucose 6-phosphate in the cytosol. beta-fructofuranosidase (EC 3.2.1.26), no gene assigned.
- ADP alpha-D-glucoside(2-) -> ADP + Glycogen + proton in the cytosol. glycogen synthase (ADPGlc) (EC 2.4.1.21), encoded by CGSSPSV36_RS08350.
- Glycogen + hydrogenphosphate -> D-Glucose 1-phosphate in the cytosol. glycogen phosphorylase, encoded by CGSSPSV36_RS12980.
- Water + Maltose -> 2 D-glucose in the cytosol. Alpha-Glucosidase (EC 3.2.1.20), encoded by CGSSPSV36_RS05120.
- Water + Maltose 6-phosphate -> D-Glucose 6-phosphate + D-glucose in the cytosol. maltose-6-phosphate hydrolase (EC 3.2.1.122), no gene assigned.
- Acetyl-CoA + Maltose <-> Acetyl-maltose + Coenzyme A in the cytosol. maltose O-acetyltransferase (EC 2.3.1.79), encoded by CGSSPSV36_RS14995.
- Water + alpha,alpha-Trehalose 6-phosphate -> D-Glucose 6-phosphate + D-glucose in the cytosol. trehalose-6-phosphate hydrolase (EC 3.2.1.93), encoded by CGSSPSV36_RS11920.

Genes: CGSSPSV36_RS12985, CGSSPSV36_RS12565, CGSSPSV36_RS04955, CGSSPSV36_RS12980, CGSSPSV36_RS08350, CGSSPSV36_RS05120, CGSSPSV36_RS14995, CGSSPSV36_RS11920